One subsystem of 1732.0 (lanl/friendlyNets), a genome-scale metabolic model of Eubacterium oxidoreducens: 10 reactions and 6 genes.
The model file names no subsystems; reactions are grouped by the subsystem or pathway that their identifiers have in BiGG, VMH, KEGG or MetaCyc, so a group may be only a fragment of its pathway.

1. ATP:2-amino-4-hydroxy-6-hydroxymethyl-7,8-dihydropteridine 6'-pyrophosphotransferase, EC 2.7.6.3
   6-hydroxymethyl dihydropterin + ATP -> AMP + H+ + 2-Amino-4-hydroxy-6-hydroxymethyl-7-8-dihydropteridinediphosphate  (cytosol)
   Genes: SDB27717.1

2. 2-amino-4-hydroxy-6-hydroxymethyl-7,8-dihydropteridine-diphosphate:4-aminobenzoate 2-amino-4-hydroxydihydropteridine-6-methenyltransferase, EC 2.5.1.15
   ABEE + 2-Amino-4-hydroxy-6-hydroxymethyl-7-8-dihydropteridinediphosphate -> PPi + H+ + Dihydropteroate  (cytosol)
   Genes: SDB27725.1 or SDB27717.1

3. 2-amino-4-hydroxy-6-hydroxymethyl-7,8-dihydropteridine:4-aminobenzoate 2-amino-4-hydroxydihydropteridine-6-methenyltransferase, EC 2.5.1.15
   ABEE + 6-hydroxymethyl dihydropterin <-> H2O + Dihydropteroate  (cytosol)
   Genes: SDB27725.1 or SDB27717.1

4. 7,8-dihydropteroate:L-glutamate ligase (ADP-forming), EC 6.3.2.12, 6.3.2.17
   ATP + L-Glutamate + Dihydropteroate -> ADP + Phosphate + H+ + Dihydrofolate  (cytosol)
   Genes: (SDB27740.1 or SDB20235.1) and (SDB27740.1 or SDB20235.1)

5. GTP 8,9-hydrolase, EC 3.5.4.16
   H2O + GTP -> Formamidopyrimidine nucleoside triphosphate  (cytosol)
   Genes: SDB03615.1

6. formamidopyrimidine nucleoside triphosphate amidohydrolase, EC 3.5.4.16
   Formamidopyrimidine nucleoside triphosphate + H2O <-> 2,5-Diaminopyrimidine nucleoside triphosphate + Formate + H+  (cytosol)
   Genes: SDB03615.1

7. 2,5-Diaminopyrimidine nucleoside triphosphate mutase, EC 3.5.4.16
   2,5-Diaminopyrimidine nucleoside triphosphate <-> 2,5-Diamino-6-(5'-triphosphoryl-3',4'-trihydroxy-2'-oxopentyl)- amino-4-oxopyrimidine  (cytosol)
   Genes: SDB03615.1

8. 2-Amino-4-hydroxy-6-(erythro-1,2,3-trihydroxypropyl) dihydropteridine triphosphate hydrolase, EC 3.5.4.16
   2,5-Diamino-6-(5'-triphosphoryl-3',4'-trihydroxy-2'-oxopentyl)- amino-4-oxopyrimidine -> 7,8-Dihydroneopterin 3'-triphosphate + H2O  (cytosol)
   Genes: SDB03615.1

9. Tetrahydrofolate:L-glutamate gamma-ligase (ADP-forming), EC 6.3.2.17
   ATP + L-Glutamate + Tetrahydrofolate -> THF-L-glutamate + ADP + Phosphate + H+  (cytosol)
   Genes: SDB27740.1 or SDB20235.1

10. 7-aminomethyl-7-carbaguanine:NADP+ oxidoreductase, EC 1.7.1.13
   Base Q + 2 NADP <-> 7-Cyano-7-deazaguanine + 2 NADPH + 3 H+  (cytosol)
   Genes: SDB03637.1

Genes: SDB27725.1, SDB27717.1, SDB03615.1, SDB27740.1, SDB20235.1, SDB03637.1

Subsystem: Folate biosynthesis